Aminoacyl-tRNA biosynthesis in Bifidobacteriaceae bacterium NR044
Subsystem of 2676752.3 (emmamglass/Gardnerella_Pangenome), a genome-scale metabolic model of Bifidobacteriaceae bacterium NR044. It holds 19 reactions and 24 genes.
The model file names no subsystems; reactions are grouped by the subsystem or pathway that their identifiers have in BiGG, VMH, KEGG or MetaCyc, so a group may be only a fragment of its pathway.
Gene identifiers with a prefix, such as gva:HMPREF0424_1079, appear to be sequence matches in KEGG and can belong to other species.

reaction | equation | compartment | EC | gene rule | PMID
L-Proline:tRNA(Pro) ligase (AMP-forming) | tRNA(Pro) + ATP + L-Proline ⇌ L-Prolyl-tRNA(Pro) + PPi + AMP + 2 H+ | cytosol | 6.1.1.15 | gva:HMPREF0424_1079 | -
L-Phenylalanine:tRNA(Ala) ligase (AMP-forming) | L-Phenylalanine + tRNA(Phe) + ATP ⇌ L-Phenylalanyl-tRNA(Phe) + PPi + AMP + H+ | cytosol | 6.1.1.20 | gva:HMPREF0424_0672 or gva:HMPREF0424_0671 | -
Arginyl-tRNA synthetase | L-Arginine + tRNA(Arg) + ATP ⇌ L-Arginyl-tRNA + PPi + AMP + H+ | cytosol | 6.1.1.19 | gvh:HMPREF9231_0203 | -
L-Serine:tRNA(Ser) ligase (AMP-forming) | tRNA(Ser) + ATP + L-Serine ⇌ L-Seryl-tRNA(Ser) + PPi + AMP + 2 H+ | cytosol | 6.1.1.11 | gvg:HMPREF0421_20415 | -
Aspartyl-tRNA synthetase | tRNA(Asp) + ATP + L-Aspartate ⇌ L-Aspartyl-tRNA(Asp) + PPi + AMP + H+ | cytosol | 6.1.1.12, 6.1.1.23 | sna:Snas_2521 or gva:HMPREF0424_0785 | -
L-Tryptophan -tRNA(Trp) ligase (AMP-forming) | L-Tryptophan + tRNA(Trp) + ATP ⇌ L-Tryptophanyl-tRNA(Trp) + PPi + AMP + H+ | cytosol | 6.1.1.2 | gva:HMPREF0424_0020 | -
L-Cysteine:tRNA(Cys) ligase (AMP-forming) | tRNA(Cys) + ATP + L-Cysteine ⇌ L-Cysteinyl-tRNA(Cys) + PPi + AMP + H+ | cytosol | 6.1.1.16 | gva:HMPREF0424_0329 | -
L-Valine:tRNAVal ligase (AMP-forming) | tRNA(Val) + ATP + L-Valine ⇌ L-Valyl-tRNA(Val) + PPi + AMP + H+ | cytosol | 6.1.1.9 | gva:HMPREF0424_0192 | -
Glycine:tRNA(Gly) ligase (AMP-forming) | tRNA(Gly) + ATP + Glycine ⇌ Glycyl-tRNA(Gly) + PPi + AMP + H+ | cytosol | 6.1.1.14 | gva:HMPREF0424_0454 | -
L-Methionine:tRNAMet ligase (AMP-forming) | tRNA(Met) + ATP + L-Methionine ⇌ PPi + AMP + H+ + L-Methionyl-tRNA | cytosol | 6.1.1.10 | gva:HMPREF0424_1256 | -
L-Threonine:tRNA(Thr) ligase (AMP-forming) | tRNA(Thr) + ATP + L-Threonine ⇌ L-Threonyl-tRNA(Thr) + PPi + AMP + 2 H+ | cytosol | 6.1.1.3 | gvg:HMPREF0421_20690 | -
L-Lysine:tRNALys ligase (AMP-forming) | tRNA(Lys) + ATP + L-Lysine ⇌ L-Lysyl-tRNA + PPi + AMP | cytosol | 6.1.1.6 | gvg:HMPREF0421_20537 or mkn:MKAN_28120 | -
L-Tyrosine:tRNA(Tyr) ligase (AMP-forming) | tRNA(Tyr) + ATP + L-Tyrosine ⇌ L-Tyrosyl-tRNA(Tyr) + PPi + AMP + H+ | cytosol | 6.1.1.1 | gva:HMPREF0424_0676 | -
L-Leucine:tRNA(Leu) ligase (AMP-forming) | tRNA(Leu) + ATP + L-Leucine ⇌ L-Leucyl-tRNA + PPi + AMP + H+ | cytosol | 6.1.1.4 | gva:HMPREF0424_0944 | -
Histidyl-tRNA synthetase | L-Histidine + tRNA(His) + ATP ⇌ L-Histidyl-tRNA(His) + PPi + AMP + H+ | cytosol | 6.1.1.21 | gva:HMPREF0424_0784 | -
Isoleucyl-tRNA synthetase | tRNA(Ile) + ATP + L-Isoleucine ⇌ L-Isoleucyl-tRNA(Ile) + PPi + AMP + H+ | cytosol | 6.1.1.5 | gva:HMPREF0424_0433 | -
Alanine---Trna Ligase | tRNA(Ala) + ATP + L-Alanine ⇌ L-Alanyl-tRNA + PPi + AMP + H+ | cytosol | 6.1.1.7 | gva:HMPREF0424_0375 | -
Glu-Trna(Gln):L-Glutamine Amido-Ligase(Adp-Forming) | Glu-tRNA(Gln) + H2O + ATP + L-Glutamine ⇌ Gln-tRNA(Gln) + ADP + Phosphate + L-Glutamate + H+ | cytosol | 6.3.5.7 | nac:AQV86_03005 or gvg:HMPREF0421_20065 or gvg:HMPREF0421_20064 or gvg:HMPREF0421_20063 | -
Asp-tRNA(Asn):L-glutamine amido-ligase (ADP-forming) | Asn-tRNA(Asn) + ADP + Phosphate + L-Glutamate + 2 H+ ⇌ Asp-tRNA(Asn) + H2O + ATP + L-Glutamine | cytosol | 6.3.5.6 | nac:AQV86_03005 or gvg:HMPREF0421_20065 or gvg:HMPREF0421_20064 or gvg:HMPREF0421_20063 | -

Genes: gva:HMPREF0424_1079, gva:HMPREF0424_0672, gva:HMPREF0424_0671, gvh:HMPREF9231_0203, gvg:HMPREF0421_20415, nac:AQV86_03005, gvg:HMPREF0421_20065, gvg:HMPREF0421_20064, gvg:HMPREF0421_20063, sna:Snas_2521, gva:HMPREF0424_0785, gva:HMPREF0424_0020, gva:HMPREF0424_0329, gva:HMPREF0424_0192, gva:HMPREF0424_0454, gva:HMPREF0424_1256, gvg:HMPREF0421_20690, gvg:HMPREF0421_20537, mkn:MKAN_28120, gva:HMPREF0424_0676, gva:HMPREF0424_0944, gva:HMPREF0424_0784, gva:HMPREF0424_0433, gva:HMPREF0424_0375